Plant polysaccharide degradation in Sarcina nov ERR1022371
Subsystem of AGORA2 Sarcina nov ERR1022371, a genome-scale metabolic model of Sarcina nov ERR1022371, version 2.01. It holds 5 reactions and 9 genes.

reaction | equation | compartment | EC | gene rule | PMID
ARABASE3e: arabinotriose arabinosidase | Arabinotriose + 2 H2O → 3 L-arabinose | extracellular space | 3.2.1.55 | ERR1022371.contigs.RAST.CDS.3107 | -
STYSGH: a-galactosidase (stachyose) | H2O + Stachyose ⇌ D-Galactose + Raffinose | cytosol | 3.2.1.22 | ERR1022371.contigs.RAST.CDS.2134 or ERR1022371.contigs.RAST.CDS.3507 or ERR1022371.contigs.RAST.CDS.3144 or ERR1022371.contigs.RAST.CDS.3161 or ERR1022371.contigs.RAST.CDS.3485 | -
RAFGH: Raffinose galactohydrolase | H2O + Raffinose → D-Galactose + Sucrose | cytosol | 3.2.1.22 | ERR1022371.contigs.RAST.CDS.3507 or ERR1022371.contigs.RAST.CDS.3144 or ERR1022371.contigs.RAST.CDS.2134 or ERR1022371.contigs.RAST.CDS.3161 or ERR1022371.contigs.RAST.CDS.3485 | -
RAFH: raffinose hydrolyzing enzyme | H2O + Raffinose → D-Fructose + Melibiose | cytosol | 3.2.1.26 | ERR1022371.contigs.RAST.CDS.1476 or ERR1022371.contigs.RAST.CDS.524 or ERR1022371.contigs.RAST.CDS.1503 | -
GALS3: a-galactosidase (melibiose) | H2O + Melibiose → D-Galactose + D-glucose | cytosol | 3.2.1.22 | ERR1022371.contigs.RAST.CDS.3485 or ERR1022371.contigs.RAST.CDS.3161 or ERR1022371.contigs.RAST.CDS.2134 or ERR1022371.contigs.RAST.CDS.3507 or ERR1022371.contigs.RAST.CDS.3144 | -